Transport, ABC system in an organism or community that the file does not name
Subsystem of SRR9220022.asm1 (Gibbons-Lab/2021_microbiome_course_data), a genome-scale metabolic model of an organism or community that the file does not name. It holds 7 reactions and 13 genes.
The model file names no subsystems; reactions are grouped by the subsystem or pathway that their identifiers have in BiGG, VMH, KEGG or MetaCyc, so a group may be only a fragment of its pathway.

- 4-Aminobutanoate [periplasm] + ATP [cytosol] + H2O [cytosol] → 4-Aminobutanoate [cytosol] + ADP [cytosol] + H+ [cytosol] + Phosphate [cytosol]. GABA transport via ABC system  periplasm, encoded by k141_1190_11 and k141_826_176.
- L-alanine-L-glutamate [periplasm] + ATP [cytosol] + H2O [cytosol] → L-alanine-L-glutamate [cytosol] + ADP [cytosol] + H+ [cytosol] + Phosphate [cytosol]. L Alaninylglutamate  LalaLglu  transport via ABC system  periplasm, encoded by k141_1351_40 and k141_1449_62 and k141_1449_63 and k141_1449_64 and k141_1449_65.
- ATP [cytosol] + L-Carnosine [periplasm] + H2O [cytosol] → ADP [cytosol] + L-Carnosine [cytosol] + H+ [cytosol] + Phosphate [cytosol]. Carnosine transport via ABC system  periplasm, encoded by k141_1351_40 and k141_1449_62 and k141_1449_63 and k141_1449_64 and k141_1449_65.
- ATP [cytosol] + H2O [cytosol] + Phenylacetaldehyde [periplasm] → ADP [cytosol] + H+ [cytosol] + Phenylacetaldehyde [cytosol] + Phosphate [cytosol]. Phenylacetaldehyde transport via ABC system  periplasm, encoded by k141_835_12.
- ATP [cytosol] + H2O [cytosol] + Phenethylamine [periplasm] → ADP [cytosol] + H+ [cytosol] + Phenethylamine [cytosol] + Phosphate [cytosol]. Phenyl ethylamine transport via ABC system  periplasm, encoded by k141_835_12.
- ATP [cytosol] + H2O [cytosol] + Siroheme [periplasm] → ADP [cytosol] + H+ [cytosol] + Phosphate [cytosol] + Siroheme [cytosol]. Siroheme transport via ABC system  periplasm to cytosol, encoded by k141_255_99 and k141_974_133.
- ATP [cytosol] + H2O [cytosol] + Urea [periplasm] → ADP [cytosol] + H+ [cytosol] + Phosphate [cytosol] + Urea [cytosol]. Urea transport via ABC system (periplasm), encoded by k141_262_29 or (k141_277_105 and k141_512_53).